EMBL GEMs Clostridium aceticum DSM 1496: Lipopolysaccharide Biosynthesis / Recycling
Organism: Clostridium aceticum DSM 1496
4 reactions.
The model file names no subsystems; reactions are grouped by the subsystem or pathway that their identifiers have in BiGG, VMH, KEGG or MetaCyc, so a group may be only a fragment of its pathway.

- Undecaprenyl phosphate + UDPgalactose -> UMP + Undecaprenyl-diphosphate-galactose in the cytosol. Galactosyltransferase LPS O antigen biosynthesis, no gene assigned.
- DTDP-L-rhamnose + Undecaprenyl-diphosphate-galactose -> DTDP + H+ + Undecaprenyl-diphosphate-galactose-rhamnose in the cytosol. Rhamnosyl transferase LPS O antigen biosynthesis, no gene assigned.
- GDP-D-mannose + Undecaprenyl-diphosphate-galactose-rhamnose -> GDP + H+ + Undecaprenyl-diphosphate-galactose-rhamnose-mannose in the cytosol. Mannosyl transferase LPS O antigen biosynthesis, no gene assigned.
- Undecaprenyl-diphosphate-galactose-rhamnose-mannose + CDP-abequose -> CDP + H+ + Undecaprenyl diphosphate galactose-rhamnose-mannose-abequose in the cytosol. Abequosyl transferase LPS O antigen biosynthesis, no gene assigned.